Sphingomonas_sp__Leaf357_SEED_model (roschlec/phdproject): Pentose and glucuronate interconversions
Organism: Sphingomonas sp. Leaf357
8 reactions and 14 genes.
The model file names no subsystems; reactions are grouped by the subsystem or pathway that their identifiers have in BiGG, VMH, KEGG or MetaCyc, so a group may be only a fragment of its pathway.

reaction | equation | compartment | EC | gene rule | PMID
L Arabinose aldose ketose isomerase | L-Arabinose <-> L-Ribulose | cytosol_0 | 5.3.1.4 | fig|1736350.4.peg.766 or fig|1736350.4.peg.925 | -
D xylose aldose ketose isomerase | Xylose <-> D-Lyxulose | cytosol_0 | 5.3.1.5 | fig|1736350.4.peg.758 or fig|1736350.4.peg.3059 | -
UTP:alpha-D-glucose-1-phosphate uridylyltransferase | UTP + Glucose-1-phosphate <-> PPi + UDP-glucose | cytosol_0 | 2.7.7.9 | fig|1736350.4.peg.1825 | -
UDP glucose NAD 6 oxidoreductase | H2O + 2 NAD + UDP-glucose <-> 2 NADH + 3 H+ + UDPglucuronate | cytosol_0 | 1.1.1.22 | fig|1736350.4.peg.1828 or fig|1736350.4.peg.824 or fig|1736350.4.peg.1802 | -
2-Dehydro-3-deoxy-D-gluconate:NAD+ 5-oxidoreductase | NAD + 2-keto-3-deoxygluconate <-> NADH + H+ + 2,5-Diketo-3-deoxy-D-gluconate | cytosol_0 | 1.1.1.125, 1.1.1.127 | fig|1736350.4.peg.791 | -
2,5-dioxopentanoate:NADP+ 5-oxidoreductase | H2O + NADP + 2,5-Dioxopentanoate -> NADPH + 2-Oxoglutarate + 2 H+ | cytosol_0 | 1.2.1.26, 1.2.1.3 | fig|1736350.4.peg.1503 or fig|1736350.4.peg.3167 | -
L-ribulose-5-phosphate 3-epimerase | L-ribulose-5-phosphate <-> L-Xylulose 5-phosphate | cytosol_0 | 5.-.-.-, 5.1.3.1, 5.1.3.22 | fig|1736350.4.peg.2574 or fig|1736350.4.peg.3171 | -
D-Xylonolactone lactonohydrolase | H2O + D-Xylonolactone -> H+ + D-Xylonate | cytosol_0 | 3.1.1.68 | fig|1736350.4.peg.3181 | -

Genes: fig|1736350.4.peg.1828, fig|1736350.4.peg.824, fig|1736350.4.peg.1802, fig|1736350.4.peg.766, fig|1736350.4.peg.925, fig|1736350.4.peg.758, fig|1736350.4.peg.3059, fig|1736350.4.peg.1825, fig|1736350.4.peg.791, fig|1736350.4.peg.1503, fig|1736350.4.peg.3167, fig|1736350.4.peg.2574, fig|1736350.4.peg.3171, fig|1736350.4.peg.3181